Biotin metabolism in Mycobacterium rhodesiae (strain NBB3)
Subsystem of Path2Models BMID000000140245, a genome-scale metabolic model of Mycobacterium rhodesiae (strain NBB3). It holds 9 reactions and 15 genes.
The model assigns no subsystems; reactions are grouped by the KEGG pathway of their KEGG reaction, so a group may be only a fragment of its pathway. Arrows are two-way because the pipeline did not curate directions.

1. Biotinyl-5'-AMP:apo-[carboxylase] ligase (AMP-forming), EC 6.3.4.10, 6.3.4.11, 6.3.4.15, 6.3.4.9
   H(+) + AMP + Holo-[carboxylase] <-> biotinyl-5'-AMP + Apo-[carboxylase]  (intracellular)
   Genes: MycrhN_0436

2. biotin:CoA ligase (AMP-forming), EC 6.2.1.11, 6.3.4.10, 6.3.4.11, 6.3.4.15, 6.3.4.9
   H(+) + ATP + biotin <-> diphosphate(3-) + biotinyl-5'-AMP  (intracellular)
   Genes: MycrhN_0436

3. dethiobiotin:sulfur sulfurtransferase, EC 2.8.1.6
   2 H(+) + dethiobiotin(1-) + 2 S-adenosyl-L-methionine + 2 e(-) + a sulfur acceptor <-> biotin + 2 5'-deoxyadenosine + 2 L-methionine zwitterion  (intracellular)
   Genes: MycrhN_5235

4. 7,8-Diaminononanoate:carbon-dioxide cyclo-ligase, EC 6.3.3.3
   3 H(+) + dethiobiotin(1-) + ADP + phosphate <-> 7,8-diaminononanoate cation + CO(2) + ATP  (intracellular)
   Genes: MycrhN_5239 or MetaCyc_GI37_5232_MONOMER

5. 6-Carboxyhexanoyl-CoA:L-alanine C-carboxyhexanoyltransferase (decarboxylating), EC 2.3.1.47
   H(+) + L-alanine zwitterion + pimeloyl-CoA(5-) <-> 8-amino-7-oxononanoic acid zwitterion + CoA + CO(2)  (intracellular)
   Genes: MycrhN_5240

6. S-Adenosyl-L-methionine:8-amino-7-oxononanoate aminotransferase, EC 2.6.1.62
   8-amino-7-oxononanoic acid zwitterion + S-adenosyl-L-methionine <-> 7,8-diaminononanoate cation + S-adenosyl-4-methylthio-2-oxobutanoate  (intracellular)
   Genes: MycrhN_5241 or MetaCyc_GI37_510_MONOMER or MetaCyc_GI37_5234_MONOMER

7. RXN-11484.c, EC 2.3.1.47
   8-amino-7-oxononanoic acid zwitterion + CO(2) + holo-[acyl-carrier protein] <-> Pimelyl-[acyl-carrier protein] + L-alanine zwitterion  (intracellular)
   Genes: MycrhN_5240

8. 3-hydroxyglutaryl-[acp]-methyl-ester:NADP+ oxidoreductase, EC 1.1.1.100
   H(+) + NADPH + 3-Ketoglutaryl-[acp] methyl ester <-> NADP(+) + 3-Hydroxyglutaryl-[acp] methyl ester  (intracellular)
   Genes: MycrhN_1483 or MycrhN_2267 or MycrhN_2334 or MycrhN_3497 or MycrhN_3963 or MycrhN_6081 or MycrhN_6321

9. 3-hydroxypimeloyl-[acp]-methyl-ester:NADP+ oxidoreductase, EC 1.1.1.100
   H(+) + NADPH + 3-Ketopimeloyl-[acp] methyl ester <-> NADP(+) + 3-Hydroxypimeloyl-[acp] methyl ester  (intracellular)
   Genes: MycrhN_1483 or MycrhN_2267 or MycrhN_2334 or MycrhN_3497 or MycrhN_3963 or MycrhN_6081 or MycrhN_6321

Genes: MycrhN_0436, MycrhN_5235, MycrhN_5239, MetaCyc_GI37_5232_MONOMER, MycrhN_5241, MetaCyc_GI37_510_MONOMER, MetaCyc_GI37_5234_MONOMER, MycrhN_5240, MycrhN_1483, MycrhN_2267, MycrhN_2334, MycrhN_3497, MycrhN_3963, MycrhN_6081, MycrhN_6321